One subsystem of AGORA2 Enterococcus faecalis B4674, a genome-scale metabolic model of Enterococcus faecalis B4674, version 2.01: 7 reactions and 9 genes.

- L-arabinitol + Nicotinamide adenine dinucleotide phosphate <=> L-arabinose + proton + Nicotinamide adenine dinucleotide phosphate - reduced in the cytosol. L-arabinitol:NADP oxidoreductase (EC 1.1.1.21), encoded by SQQ_RS09000 or SQQ_RS06495.
- D-Mannonate => 2-Dehydro-3-deoxy-D-gluconate + Water in the cytosol. D-mannonate hydrolyase (EC 4.2.1.8), encoded by SQQ_RS18445.
- 2-Dehydro-3-deoxy-D-gluconate + ATP => 2-Dehydro-3-deoxy-D-gluconate 6-phosphate + ADP + proton in the cytosol. 2-dehydro-3-deoxygluconokinase (EC 2.7.1.178, 2.7.1.45), encoded by SQQ_RS04790 or SQQ_RS14415.
- L-Ribulose 5-phosphate <=> L-Xylulose 5-phosphate in the cytosol. L-ribulose-5-phosphate 3-epimerase (EC 5.1.3.22, 5.-.-.-), encoded by 1157410.3.2696_38.peg.
- L-Ribulose 5-phosphate <=> D-xylulose 5-phosphate(2-) in the cytosol. L-ribulose-phosphate 4-epimerase (EC 5.1.3.4), encoded by SQQ_RS08970.
- ATP + L-xylulose <=> ADP + proton + L-Xylulose 1-phosphate in the cytosol. Rhamnulokinase (EC 2.7.1.5), encoded by SQQ_RS04830.
- aldehydo-D-xylose <=> D-xylulose in the cytosol. xylose isomerase (EC 5.3.1.5), encoded by SQQ_RS06145.

Subsystem: Pentose and glucuronate interconversions